AGORA2 Streptococcus agalactiae GB00986: Vitamin A metabolism
Organism: Streptococcus agalactiae GB00986
4 reactions and 6 genes.

reaction | equation | compartment | EC | gene rule | PMID
RDH1: Retinol Dehydrogenase (All-Trans) | NAD+ + All-trans-Retinol <=> H+ + NADH + All-trans-Retinal | cytosol | 1.1.1.1, 1.1.1.105 | SAG0376_RS110820 or SAG0376_RS110815 or QOR44_RS07990 [WP_001200719.1] | -
RETI1: Retinol Isomerase (11-Cis) | All-trans-Retinol <=> 11-cis-retinol | cytosol | 5.2.1.7 | tpiA [WP_000087883.1] | -
HMR_6671: Long-Chain-Alcohol O-Fatty-Acyltransferase | Palmitoyl-CoA (n-C16:0CoA) + 11-cis-retinol <=> 11-Cis-Retinyl-Palmitate + CoA | cytosol | 2.3.1.75, 2.3.1.76, 2.3.1.135 | SAG0376_RS114495 or WP_032465103.1 | -
RTNLAT: Acyl-CoA:retinol O-acyltransferase | Acyl coenzyme A + All-trans-Retinol <=> Retinyl Ester + CoA + H+ | cytosol | - | SAG0376_RS114495 or WP_032465103.1 | -